Cardiolipin Biosynthesis CL(16:0/22:5(7Z,10Z,13Z,16Z,19Z)/14:0/18:4(6Z,9Z,12Z,15Z)) (SMP0282314)

Organism: Mus musculus
Category: Metabolite Pathway / Metabolic

Description
Cardiolipin (CL) is an important component of the inner mitochondrial membrane where it constitutes about 20% of the total lipid composition. It is essential for the optimal function of numerous enzymes that are involved in mitochondrial energy metabolism (Wikipedia). Cardiolipin biosynthesis occurs mainly in the mitochondria, but there also exists an alternative synthesis route for CDP-diacylglycerol that takes place in the endoplasmic reticulum. This second route may supplement this pathway. All membrane-localized enzymes are coloured dark green in the image. First, dihydroxyacetone phosphate (or glycerone phosphate) from glycolysis is used by the cytosolic enzyme glycerol-3-phosphate dehydrogenase [NAD(+)] to synthesize sn-glycerol 3-phosphate. Second, the mitochondrial outer membrane enzyme glycerol-3-phosphate acyltransferase esterifies an acyl-group to the sn-1 position of sn-glycerol 3-phosphate to form 1-acyl-sn-glycerol 3-phosphate (lysophosphatidic acid or LPA). Third, the enzyme 1-acyl-sn-glycerol-3-phosphate acyltransferase converts LPA into phosphatidic acid (PA or 1,2-diacyl-sn-glycerol 3-phosphate) by esterifying an acyl-group to the sn-2 position of the glycerol backbone. PA is then transferred to the inner mitochondrial membrane to continue cardiolipin synthesis. Fourth, magnesium-dependent phosphatidate cytidylyltransferase catalyzes the conversion of PA into CDP-diacylglycerol. Fifth, CDP-diacylglycerol--glycerol-3-phosphate 3-phosphatidyltransferase synthesizes phosphatidylglycerophosphate (PGP). Sixth, phosphatidylglycerophosphatase and protein-tyrosine phosphatase dephosphorylates PGP to form phosphatidylglycerol (PG). Last, cardiolipin synthase catalyzes the synthesis of cardiolipin by transferring a phosphatidyl group from a second CDP-diacylglycerol to PG. It requires a divalent metal cation cofactor.

Proteins
Glycerol-3-phosphate dehydrogenase [NAD(+)], cytoplasmic (Gpd1, P13707); Glycerol-3-phosphate dehydrogenase [NAD(+)], cytoplasmic (Gpd1, Q5DTS5); 1-Acyl-sn-glycerol-3-phosphate acyltransferase epsilon (Agpat5, Q9D1E8); 1-acyl-sn-glycerol-3-phosphate acyltransferase epsilon (Agpat5, Q8CGN6); Phosphatidate cytidylyltransferase 2 (Cds2, Q99L43); Phosphatidate cytidylyltransferase 2 (Cds2, Q6NSU1); CDP-diacylglycerol--glycerol-3-phosphate 3-phosphatidyltransferase, mitochondrial (Pgs1, Q8BHF7); CDP-diacylglycerol--glycerol-3-phosphate 3-phosphatidyltransferase, mitochondrial (Pgs1, Q8R4R7); Phosphatidylglycerophosphatase and protein-tyrosine phosphatase 1 (Ptpmt1, Q66GT5); Phosphatidylglycerophosphatase and protein-tyrosine phosphatase 1 (Ptpmt1, Q9D622); Glycerol-3-phosphate acyltransferase; Cardiolipin synthase

Genes in the diagram
Gpam, Crls1

Metabolites
CDP-DG(16:0/22:5(7Z,10Z,13Z,16Z,19Z)); Clupanodonoyl-CoA; Coenzyme A; Cytidine monophosphate; Cytidine triphosphate; Dihydroxyacetone phosphate; Glycerol 3-phosphate; Hydrogen Ion; LysoPA(16:0/0:0); NAD; NADH; PA(16:0/22:5(7Z,10Z,13Z,16Z,19Z)); PG(16:0/16:0); PGP(16:0/22:5(7Z,10Z,13Z,16Z,19Z)); Phosphate; Pyrophosphate; Water

Reactions among these elements
1. Dihydroxyacetone phosphate + NADH => Glycerol 3-phosphate + NAD; catalysed by Glycerol-3-phosphate dehydrogenase [NAD(+)], cytoplasmic (Gpd1)
2. LysoPA(16:0/0:0) + Clupanodonoyl-CoA => PA(16:0/22:5(7Z,10Z,13Z,16Z,19Z)) + Coenzyme A; catalysed by 1-Acyl-sn-glycerol-3-phosphate acyltransferase epsilon (Agpat5)
3. Cytidine triphosphate + PA(16:0/22:5(7Z,10Z,13Z,16Z,19Z)) => Pyrophosphate + CDP-DG(16:0/22:5(7Z,10Z,13Z,16Z,19Z)); catalysed by Phosphatidate cytidylyltransferase 2 (Cds2)
4. CDP-DG(16:0/22:5(7Z,10Z,13Z,16Z,19Z)) + Glycerol 3-phosphate => PGP(16:0/22:5(7Z,10Z,13Z,16Z,19Z)) + Cytidine monophosphate; catalysed by CDP-diacylglycerol--glycerol-3-phosphate 3-phosphatidyltransferase, mitochondrial (Pgs1)

References
PMID 3027100, PMID 3755721, PMID 3015943, PMID 1721057, PMID 16682971, PMID 16141072